Alternate Carbon and Nitrogen source, Dipeptide Metabolism in an organism or community that the file does not name
Subsystem of SRR9222445.asm1 (Gibbons-Lab/2021_microbiome_course_data), a genome-scale metabolic model of an organism or community that the file does not name. It holds 15 reactions and 3 genes.
The model file names no subsystems; reactions are grouped by the subsystem or pathway that their identifiers have in BiGG, VMH, KEGG or MetaCyc, so a group may be only a fragment of its pathway.

reaction | equation | compartment | EC | gene rule | PMID
1 Pyrroline 2 carboxylate cyclation | 5-Amino-2-oxopentanoate <-> 1-Pyrroline-2-carboxylate + H2O + H+ | cytosol | - | none (spontaneous) | -
Aminopeptidase  Ala His | L alaninylhistidine + H2O -> L-Alanine + L-Histidine | cytosol | - | k141_1098_346 or k141_460_7 | -
Aminopeptidase  Ala Leu | L alaninylleucine + H2O -> L-Alanine + L-Leucine | cytosol | - | k141_1098_346 or k141_460_7 | -
Hydrolysis of Leucylleucine in the small intestine for cellular uptake | H2O + Leucylleucine <-> 2 L-Leucine | cytosol | 3.4.13 | k141_1098_346 or k141_460_7 | -
Aminopeptidase  Ala Thr | L alaninylthreonine + H2O -> L-Alanine + L-Threonine | cytosol | - | k141_1098_346 or k141_460_7 | -
Aminopeptidase  Ala Trp | L alaninyltryptophan + H2O -> L-Alanine + L-Tryptophan | cytosol | - | k141_1098_346 or k141_460_7 | -
Aminopeptidase  Gly Gln | L glycinylglutamine + H2O -> L-Glutamine + Glycine | cytosol | - | k141_1098_346 or k141_460_7 | -
Aminopeptidase  Gly Glu | L glycinylglutamate + H2O -> L-Glutamate + Glycine | cytosol | - | k141_1098_346 or k141_460_7 | -
Aminopeptidase  Gly Met | L Glycinylmethionine + H2O -> Glycine + L-Methionine | cytosol | - | k141_1098_346 or k141_460_7 | -
Aminopeptidase  Gly Ser | L glycinylserine + H2O -> Glycine + L-Serine | cytosol | - | k141_1098_346 or k141_460_7 | -
Aminopeptidase  His Gly | H2O + L histidinylglycine -> Glycine + L-Histidine | cytosol | - | k141_1098_346 or k141_460_7 | -
Aminopeptidase  His His | H2O + L histidinylhistidine -> 2 L-Histidine | cytosol | - | k141_1098_346 or k141_460_7 | -
Beta Alaninamide amidohydrolase | Beta Alaninamide + H2O -> Beta-Alanine + Ammonium | cytosol | - | k141_1147_145 | -
Hydrolysis of glycylycine for uptake | Glycylglycine + H2O -> 2 Glycine | cytosol | - | k141_1098_346 or k141_460_7 | -
Hydrolysis of glycylphenylalanine | Glycylphenylalanine + H2O -> Glycine + L-Phenylalanine | cytosol | 3.4.11.2 | k141_1098_346 or k141_460_7 | -

Genes: k141_1098_346, k141_460_7, k141_1147_145